# Chlorocyclohexane and chlorobenzene degradation - Gordonia sp. PS3
KEGG pathway gop00361
Organism: Gordonia sp. PS3 (Prokaryotes > Bacteria > Actinomycetota > Gordonia)
Projected from a reference pathway through KEGG orthologs, so not all of it need apply to this organism.
Only part of this genome's gene assignments is listed here.
Class: Metabolism > Xenobiotics biodegradation and metabolism

## Reactions
- 2-Chloromaleylacetate => 2-Maleylacetate. 2-Chloromaleylacetate + NADH <=> 2-Maleylacetate + NAD+ + Cl- (R05355, EC 1.3.1.32). Catalysed by maleylacetate reductase: ACE11G_09830.
- Benzene-1,2,4-triol => 2-Maleylacetate. Benzene-1,2,4-triol + Oxygen <=> 2-Maleylacetate (R03891, EC 1.13.11.37). Catalysed by hydroxyquinol 1,2-dioxygenase: ACE11G_09835.
- 2,5-Dichloro-4-oxohex-2-enedioate => 2-Chloro-3-oxoadipate. 2,5-Dichloro-4-oxohex-2-enedioate + 2 NADH + 2 H+ <=> 2-Chloro-3-oxoadipate + Hydrochloric acid + 2 NAD+ (R06848, EC 1.3.1.32). Catalysed by maleylacetate reductase: ACE11G_09830.
- Chloroacetic acid => Glycolate. Chloroacetic acid + H2O <=> Glycolate + Hydrochloric acid (R05287, EC 3.8.1.2). Catalysed by 2-haloacid dehalogenase: ACE11G_11750.
- 4-Chlorocatechol => 3-Chloro-cis,cis-muconate. 4-Chlorocatechol + Oxygen <=> 3-Chloro-cis,cis-muconate (R04258, EC 1.13.11.1). Catalysed by catechol 1,2-dioxygenase: catA (ACE11G_16405).
- Tetrachlorocatechol => Tetrachloro-cis,cis-muconate. Tetrachlorocatechol + Oxygen <=> Tetrachloro-cis,cis-muconate (R09134, EC 1.13.11.1). Catalysed by catechol 1,2-dioxygenase: catA.
- 2,3,5-Trichloromaleylacetate => 2,4-Dichloro-3-oxoadipate. 2,3,5-Trichloromaleylacetate + 2 NADH + 2 H+ <=> 2,4-Dichloro-3-oxoadipate + 2 NAD+ + Hydrochloric acid (R09137, EC 1.3.1.32). Catalysed by maleylacetate reductase: ACE11G_09830.
- 2,3,5-Trichloromaleylacetate => 2,4-Dichloro-3-oxoadipate. 2,3,5-Trichloromaleylacetate + 2 NADPH + 2 H+ <=> 2,4-Dichloro-3-oxoadipate + 2 NADP+ + Hydrochloric acid (R09138, EC 1.3.1.32). Catalysed by maleylacetate reductase: ACE11G_09830.
